# Cardiolipin Biosynthesis CL(20:4(5Z,8Z,11Z,14Z)/20:4(5Z,8Z,11Z,14Z)/22:5(7Z,10Z,13Z,16Z,19Z)/20:5(5Z,8Z,11Z,14Z,17Z)) (SMP0250655)

Organism: Homo sapiens
Category: Metabolite Pathway / Metabolic

## Description
Cardiolipin (CL) is an important component of the inner mitochondrial membrane where it constitutes about 20% of the total lipid composition. It is essential for the optimal function of numerous enzymes that are involved in mitochondrial energy metabolism (Wikipedia). Cardiolipin biosynthesis occurs mainly in the mitochondria, but there also exists an alternative synthesis route for CDP-diacylglycerol that takes place in the endoplasmic reticulum. This second route may supplement this pathway. All membrane-localized enzymes are coloured dark green in the image. First, dihydroxyacetone phosphate (or glycerone phosphate) from glycolysis is used by the cytosolic enzyme glycerol-3-phosphate dehydrogenase [NAD(+)] to synthesize sn-glycerol 3-phosphate. Second, the mitochondrial outer membrane enzyme glycerol-3-phosphate acyltransferase esterifies an acyl-group to the sn-1 position of sn-glycerol 3-phosphate to form 1-acyl-sn-glycerol 3-phosphate (lysophosphatidic acid or LPA). Third, the enzyme 1-acyl-sn-glycerol-3-phosphate acyltransferase converts LPA into phosphatidic acid (PA or 1,2-diacyl-sn-glycerol 3-phosphate) by esterifying an acyl-group to the sn-2 position of the glycerol backbone. PA is then transferred to the inner mitochondrial membrane to continue cardiolipin synthesis. Fourth, magnesium-dependent phosphatidate cytidylyltransferase catalyzes the conversion of PA into CDP-diacylglycerol. Fifth, CDP-diacylglycerol--glycerol-3-phosphate 3-phosphatidyltransferase synthesizes phosphatidylglycerophosphate (PGP). Sixth, phosphatidylglycerophosphatase and protein-tyrosine phosphatase dephosphorylates PGP to form phosphatidylglycerol (PG). Last, cardiolipin synthase catalyzes the synthesis of cardiolipin by transferring a phosphatidyl group from a second CDP-diacylglycerol to PG. It requires a divalent metal cation cofactor.

## Reactions among these elements
1. Dihydroxyacetone phosphate + NADH => Glycerol 3-phosphate + NAD; enzyme: Glycerol-3-phosphate dehydrogenase [NAD(+)], cytoplasmic (GPD1)
2. Arachidonyl-CoA + Glycerol 3-phosphate => Coenzyme A + LysoPA(20:4(5Z,8Z,11Z,14Z)/0:0); enzyme: Glycerol-3-phosphate acyltransferase (GPAM)
3. LysoPA(20:4(5Z,8Z,11Z,14Z)/0:0) + Arachidonyl-CoA => PA(20:4(5Z,8Z,11Z,14Z)/20:4(5Z,8Z,11Z,14Z)) + Coenzyme A; enzyme: 1-Acyl-sn-glycerol-3-phosphate acyltransferase epsilon (AGPAT5)
4. Cytidine triphosphate + PA(20:4(5Z,8Z,11Z,14Z)/20:4(5Z,8Z,11Z,14Z)) => Pyrophosphate + CDP-DG(20:4(5Z,8Z,11Z,14Z)/20:4(5Z,8Z,11Z,14Z)); enzyme: Phosphatidate cytidylyltransferase 2 (CDS2)
5. CDP-DG(20:4(5Z,8Z,11Z,14Z)/20:4(5Z,8Z,11Z,14Z)) + Glycerol 3-phosphate => PGP(20:4(5Z,8Z,11Z,14Z)/20:4(5Z,8Z,11Z,14Z)) + Cytidine monophosphate; enzyme: CDP-diacylglycerol--glycerol-3-phosphate 3-phosphatidyltransferase, mitochondrial (PGS1)

## Proteins
Glycerol-3-phosphate dehydrogenase [NAD(+)], cytoplasmic (GPD1, P21695); 1-Acyl-sn-glycerol-3-phosphate acyltransferase epsilon (AGPAT5, Q9NUQ2); Phosphatidate cytidylyltransferase 2 (CDS2, O95674); CDP-diacylglycerol--glycerol-3-phosphate 3-phosphatidyltransferase, mitochondrial (PGS1, Q32NB8); Phosphatidylglycerophosphatase and protein-tyrosine phosphatase 1 (PTPMT1, Q8WUK0); Cardiolipin synthase (CRLS1, Q9UJA2); Glycerol-3-phosphate acyltransferase

## Genes in the diagram
GPAM

## Metabolites
Arachidonyl-CoA; CDP-DG(20:4(5Z,8Z,11Z,14Z)/20:4(5Z,8Z,11Z,14Z)); Coenzyme A; Cytidine monophosphate; Cytidine triphosphate; Dihydroxyacetone phosphate; Glycerol 3-phosphate; Hydrogen Ion; LysoPA(20:4(5Z,8Z,11Z,14Z)/0:0); NAD; NADH; PA(20:4(5Z,8Z,11Z,14Z)/20:4(5Z,8Z,11Z,14Z)); PG(16:0/16:0); PGP(20:4(5Z,8Z,11Z,14Z)/20:4(5Z,8Z,11Z,14Z)); Phosphate; Pyrophosphate; Water

## References
PMID 16678169, PMID 21173190, PMID 22409430, PMID 16460752, PMID 24549054, PMID 7772607, PMID 14702039, PMID 17974005